One subsystem of AGORA2 Thermus scotoductus K1 1, a genome-scale metabolic model of Thermus scotoductus K1 1, version 2.01: 5 reactions and 4 genes.

- ATP + proton + Propionate → Propinol adenylate + Diphosphate in the cytosol. Propanoate:CoA ligase (AMP-forming) irreversible, encoded by AN926_RS05255 or AN926_RS05250.
- Propinol adenylate + Coenzyme A ⇌ AMP + proton + Propanoyl-CoA in the cytosol. Propinol Adenylate:Coa Ligase (AMP-Forming) Ec:6.2.1.17 Ec:6.2.1.1, encoded by AN926_RS05250 or AN926_RS05255.
- ATP + D-glycerate → 3-Phospho-D-glycerate + ADP + proton in the cytosol. ATP:(R)-Glycerate 3-Phosphotransferase Ec:2.7.1.31, encoded by AN926_RS11485.
- Isocitrate + Nicotinamide adenine dinucleotide phosphate ⇌ oxalatosuccinate(3-) + proton + Nicotinamide adenine dinucleotide phosphate - reduced in the cytosol. Isocitrate:NADP+ Oxidoreductase (Decarboxylating) Ec:1.1.1.42, encoded by AN926_RS06695.
- oxalatosuccinate(3-) + proton → 2-Oxoglutarate + Carbon dioxide in the cytosol. Oxalosuccinate:NADP+ Oxidoreductase (Decarboxylating) Ec:1.1.1.42, encoded by AN926_RS06695.

Genes: AN926_RS06695, AN926_RS05250, AN926_RS05255, AN926_RS11485

Subsystem: Unassigned